# C5-Branched dibasic acid metabolism - Achromobacter sp. ES-001
KEGG pathway acha00660
Organism: Achromobacter sp. ES-001 (Prokaryotes > Bacteria > Betaproteobacteria > Achromobacter)
Projected from a reference pathway through KEGG orthologs, so not all of it need apply to this organism.
Class: Metabolism > Carbohydrate metabolism

Isoleucine biosynthesis, pyruvate => 2-oxobutanoate (module M00535, partly present)
1) Pyruvate => (R)-2-Methylmalate. Reaction R07399. No gene is listed for this step.
2) (R)-2-Methylmalate <=> 2-Methylmaleate. (R)-2-Methylmalate <=> 2-Methylmaleate + H2O (R03896, EC 4.2.1.35). Catalysed by 3-isopropylmalate/(R)-2-methylmalate dehydratase large subunit: leuC (KYT87_09715), KYT87_10925, leuC (KYT87_28475); 3-isopropylmalate/(R)-2-methylmalate dehydratase small subunit: leuD (KYT87_09720), KYT87_10930, leuD (KYT87_28470).
3) 2-Methylmaleate <=> D-erythro-3-Methylmalate. 2-Methylmaleate + H2O <=> D-erythro-3-Methylmalate (R03898, EC 4.2.1.35). Catalysed by 3-isopropylmalate/(R)-2-methylmalate dehydratase large subunit: leuC, KYT87_10925; 3-isopropylmalate/(R)-2-methylmalate dehydratase small subunit: leuD, KYT87_10930.
4) D-erythro-3-Methylmalate <=> 2-Oxobutanoate. 2-Oxobutanoate + CO2 + NADH + H+ <=> D-erythro-3-Methylmalate + NAD+ (R00994, EC 1.1.1.85). Catalysed by 3-isopropylmalate dehydrogenase: leuB (KYT87_09725).

Further reactions
- Pyruvate => Parapyruvate. Parapyruvate <=> 2 Pyruvate (R00008, EC 4.1.3.17). Catalysed by 4-hydroxy-4-methyl-2-oxoglutarate aldolase: KYT87_24500.
- Pyruvate => (S)-2-Acetolactate. (S)-2-Acetolactate + CO2 <=> 2 Pyruvate (R00226, EC 2.2.1.6). Catalysed by acetolactate synthase I/II/III large subunit: ilvB (KYT87_00290), KYT87_03490, KYT87_05720, KYT87_12860, KYT87_14740, KYT87_22485, KYT87_22560, KYT87_24670; acetolactate synthase I/III small subunit: ilvN (KYT87_05725).
- Itaconate <=> Itaconyl-CoA. ATP + Itaconate + CoA <=> ADP + Orthophosphate + Itaconyl-CoA (R02404, EC 6.2.1.5). Catalysed by succinyl-CoA synthetase alpha subunit: sucD (KYT87_08005); succinyl-CoA synthetase beta subunit: sucC (KYT87_08000).
- Itaconyl-CoA <=> Itaconate. Succinyl-CoA + Itaconate <=> Succinate + Itaconyl-CoA (R02407, EC 2.8.3.-). Catalysed by itaconate CoA-transferase: KYT87_04025.
- (3S)-Citramalyl-CoA <=> Pyruvate. (3S)-Citramalyl-CoA <=> Acetyl-CoA + Pyruvate (R00237, EC 4.1.3.25). Catalysed by (S)-citramalyl-CoA lyase: KYT87_04030.
- (3S)-Citramalyl-CoA <=> Itaconyl-CoA. (3S)-Citramalyl-CoA <=> Itaconyl-CoA + H2O (R02491, EC 4.2.1.56). Catalysed by itaconyl-CoA hydratase / mesaconyl-C4 CoA hydratase: KYT87_04020.
- (S)-2-Methylmalate <=> (3S)-Citramalyl-CoA. Succinyl-CoA + (S)-2-Methylmalate <=> Succinate + (3S)-Citramalyl-CoA (R03154, EC 2.8.3.22). Catalysed by itaconate CoA-transferase: KYT87_04025.
